One subsystem of Klebsiella_oxytoca_Metacyc (JunGeng/Microbiota-D3), a genome-scale metabolic model of Klebsiella oxytoca: 4 reactions and 8 genes.

- L-cysteine + -Cys- => L-alanine + C15812 in the system. cysteine desulfurase;L-cysteine:[protein cysteine] sulfurtransferase, encoded by iscS [WP_004134936.1] or WP_047723368.1.
- D-glyceraldehyde 3-phosphate + H+ + pyruvate => CO2 + 1-deoxy-D-xylulose 5-phosphate in the system. 1-deoxy-D-xylulose-5-phosphate synthase;1-deoxy-D-xylulose 5-phosphate synthase;1-deoxyxylulose-5-phosphate synthase (EC 2.2.1.7), encoded by WP_025107043.1 or WP_025107179.1 or WP_032750744.1 or WP_042944684.1.
- 2-iminoacetate + 1-deoxy-D-xylulose 5-phosphate + C-terminal Gly-NH-CH(2)-C(O)SH residue => 2-[(2R,5Z)-2-carboxy-4-methylthiazol-5(2H)-ylidene]ethyl phosphate + C-terminal Gly-Gly residue + 2 H2O in the system. thiazole synthase;1-deoxy-D-xylulose 5-phosphate:thiol sulfurtransferase (EC 2.8.1.10), encoded by WP_025107535.1. PMID 14567704.
- ATP + H+ + C-terminal Gly-Gly residue => Adenylated-ThiS-Proteins + diphosphate in the system. [sulfur-carrier protein ThiS] adenylyltransferase;ThiS adenylyltransferase (EC 2.7.7.73), encoded by WP_032747403.1.

Genes: iscS, WP_047723368.1, WP_025107043.1, WP_025107179.1, WP_032750744.1, WP_042944684.1, WP_025107535.1, WP_032747403.1

Subsystem: thiazole biosynthesis II (aerobic bacteria)